AGORA2 Enterococcus pallens DSM 15690: Cholesterol metabolism
Organism: Enterococcus pallens DSM 15690
5 reactions and 4 genes.

- Dimethylallyl diphosphate + Isopentenyl diphosphate → Geranyl diphosphate + Diphosphate in the cytosol. Dimethylallyltranstransferase (EC 2.5.1.1), encoded by unknown genes and RV10_RS00730 and unknown gene.
- Geranyl diphosphate + Isopentenyl diphosphate → Farnesyl diphosphate + Diphosphate in the cytosol. Geranyltranstransferase (EC 2.5.1.10), encoded by unknown genes and RV10_RS00730 and unknown gene.
- 2 Farnesyl diphosphate → Dehydrosqualene + 2 Diphosphate in the cytosol. farnesyl-diphosphate:farnesyl-diphosphate farnesyltransferase (4,4-diapophytoene forming), encoded by RV10_RS09675.
- Farnesyl diphosphate + Isopentenyl diphosphate → 2-trans,6-trans,10-trans-geranylgeranyl diphosphate(3-) + Diphosphate in the cytosol. Farnesyltranstransferase (EC 2.5.1.29), encoded by RV10_RS06355.
- Farnesyl diphosphate + Isopentenyl diphosphate → Diphosphate + trans,trans,cis-Geranylgeranyl diphosphate in the cytosol. Farnesyltranstransferase (Trans, Trans, Cis-Geranylgeranyl Diphosphate-Generating) (EC 2.5.1.-), encoded by RV10_RS01595.

Genes: RV10_RS00730, RV10_RS09675, RV10_RS06355, RV10_RS01595